sbicolor_plastidial_model_noOrganellar_duplicated (samseaver/omic_amn_mm): Transport
Organism: an organism or community that the file does not name
66 reactions and 4 genes.
The model file names no subsystems; reactions are grouped by the subsystem or pathway that their identifiers have in BiGG, VMH, KEGG or MetaCyc, so a group may be only a fragment of its pathway.

1. NH3 mitochondrial transport (rxn09736_c0_o)
   NH3 [cytosol] => NH3 [extracellular space]

2. Htex (rxn08730_c0_o)
   H+ [cytosol] => H+ [extracellular space]

3. CO2 transport via diffusion (rxn05467_c0_i)
   CO2 [extracellular space] => CO2 [cytosol]

4. O2 transport via diffusion (rxn05468_c0_i)
   O2 [extracellular space] => O2 [cytosol]

5. PItex (rxn09121_c0_o)
   Phosphate [cytosol] => Phosphate [extracellular space]

6. H2Ot5 (rxn05319_c0_i)
   H2O [extracellular space] => H2O [cytosol]

7. H2Ot5 (rxn05319_d0_o)
   H2O [d0] => H2O [cytosol]

8. CO2 transport via diffusion (rxn05467_d0_o)
   CO2 [d0] => CO2 [cytosol]

9. O2 transport via diffusion (rxn05468_d0_o)
   O2 [d0] => O2 [cytosol]

10. Htex (rxn08730_d0_i)
   H+ [cytosol] => H+ [d0]

11. PItex (rxn09121_d0_i)
   Phosphate [cytosol] => Phosphate [d0]

12. NH3 mitochondrial transport (rxn09736_d0_i)
   NH3 [cytosol] => NH3 [d0]

13. NADP transporter (rxn13360_d0_i)
   NADP [cytosol] => NADP [d0]

14. NAD transport, nuclear through pores (rxn13361_d0_o)
   NAD [d0] => NAD [cytosol]

15. JM_Cre_737 (rxn29240_d0_f)
   ATP [d0] + ADP [cytosol] => ATP [cytosol] + ADP [d0]

16. ABC TRANSPORTER 1 (rxn29318_d0_o)
   ATP [d0] => ATP [cytosol]

17. PPI transport (rxn29733_d0_o)
   PPi [d0] => PPi [cytosol]

18. TRANS-RXNAVI-26920.ce (rxn29785_d0_o)
   NADH [d0] => NADH [cytosol]

19. TR met993 c g (rxn33186_d0_i)
   NADPH [cytosol] => NADPH [d0]

20. Transport from ADP (rxn_cpd00008_c0_i)
   ADP [extracellular space] => ADP [cytosol]

21. Transport from ATP (rxn_cpd00002_c0_i)
   ATP [extracellular space] => ATP [cytosol]

22. NH3 mitochondrial transport (rxn09736_c0_i)
   NH3 [extracellular space] => NH3 [cytosol]

23. proton transport via diffusion (extracellular to periplasm) (rxn08730_c0_i)
   H+ [extracellular space] => H+ [cytosol]

24. CO2 transport via diffusion (rxn05467_c0_o)
   CO2 [cytosol] => CO2 [extracellular space]

25. O2 transport via diffusion (rxn05468_c0_o)
   O2 [cytosol] => O2 [extracellular space]

26. phosphate transport via diffusion (extracellular to periplasm) (rxn09121_c0_i)
   Phosphate [extracellular space] => Phosphate [cytosol]

27. H2Ot5 (rxn05319_c0_o)
   H2O [cytosol] => H2O [extracellular space]

28. H2Ot5 (rxn05319_d0_i)
   H2O [cytosol] => H2O [d0]

29. CO2 transport via diffusion (rxn05467_d0_i)
   CO2 [cytosol] => CO2 [d0]

30. O2 transport via diffusion (rxn05468_d0_i)
   O2 [cytosol] => O2 [d0]

31. proton transport via diffusion (extracellular to periplasm) (rxn08730_d0_o)
   H+ [d0] => H+ [cytosol]

32. phosphate transport via diffusion (extracellular to periplasm) (rxn09121_d0_o)
   Phosphate [d0] => Phosphate [cytosol]

33. NH3 mitochondrial transport (rxn09736_d0_o)
   NH3 [d0] => NH3 [cytosol]

34. NADP transporter (rxn13360_d0_o)
   NADP [d0] => NADP [cytosol]

35. NAD transport, nuclear through pores (rxn13361_d0_i)
   NAD [cytosol] => NAD [d0]

36. JM_Cre_737 (rxn29240_d0_r)
   ATP [cytosol] + ADP [d0] => ATP [d0] + ADP [cytosol]

37. ABC TRANSPORTER 1 (rxn29318_d0_i)
   ATP [cytosol] => ATP [d0]

38. PPI transport (rxn29733_d0_i)
   PPi [cytosol] => PPi [d0]

39. TRANS-RXNAVI-26920.ce (rxn29785_d0_i)
   NADH [cytosol] => NADH [d0]

40. rxn33186_d0_o
   NADPH [d0] => NADPH [cytosol]

41. rxn_cpd00008_c0_o
   ADP [cytosol] => ADP [extracellular space]

42. rxn_cpd00002_c0_o
   ATP [cytosol] => ATP [extracellular space]

43. sulfate permease (rxn05238_c0_i)
   Sulfate [extracellular space] => Sulfate [cytosol]

44. sulfate permease (rxn05238_c0_o)
   Sulfate [cytosol] => Sulfate [extracellular space]

45. sulfate permease (rxn05238_d0_i)
   Sulfate [cytosol] => Sulfate [d0]

46. sulfate permease (rxn05238_d0_o)
   Sulfate [d0] => Sulfate [cytosol]

47. Ex16 (rxn31154_d0_i)
   hn [extracellular space] => hn [d0]

48. Ex16 (rxn31154_d0_o)
   hn [d0] => hn [extracellular space]

49. PHEtex (rxn09118_d0_i)
   L-Phenylalanine [cytosol] => L-Phenylalanine [d0]

50. L-phenylalanine transport via diffusion (extracellular to periplasm) (rxn09118_d0_o)
   L-Phenylalanine [d0] => L-Phenylalanine [cytosol]

51. DHORtn (rxn09817_d0_i)
   S-Dihydroorotate [cytosol] => S-Dihydroorotate [d0]

52. (S)-Dihydrooroate nuclear transport (rxn09817_d0_o)
   S-Dihydroorotate [d0] => S-Dihydroorotate [cytosol]

53. GLXtp (rxn09839_d0_i)
   Glyoxalate [cytosol] => Glyoxalate [d0]

54. glyoxylate transport, peroxisomal (rxn09839_d0_o)
   Glyoxalate [d0] => Glyoxalate [cytosol]

55. EX_fum_e (rxn11013_d0_o)
   Fumarate [d0] => Fumarate [cytosol]

56. EX_fum_e (rxn11013_d0_i)
   Fumarate [cytosol] => Fumarate [d0]

57. OAAt (rxn13365_d0_i)
   Oxaloacetate [cytosol] => Oxaloacetate [d0]

58. Oxaloacetate transport (rxn13365_d0_o)
   Oxaloacetate [d0] => Oxaloacetate [cytosol]

59. 5-MTHF Trns (rxn39241_d0_i)
   5-Methyltetrahydrofolate [cytosol] => 5-Methyltetrahydrofolate [d0]
   Genes: Sobic.001G058600 or Sobic.001G100800 or Sobic.002G048700 or Sobic.001G101100

60. 5-Methyltetrahydrofolate transport via diffusion (rxn39241_d0_o)
   5-Methyltetrahydrofolate [d0] => 5-Methyltetrahydrofolate [cytosol]

61. 5,10-MethyleneTHF Trns (rxn39242_d0_i)
   5-10-Methylenetetrahydrofolate [cytosol] => 5-10-Methylenetetrahydrofolate [d0]
   Genes: Sobic.001G058600 or Sobic.001G100800 or Sobic.002G048700 or Sobic.001G101100

62. 5,10-Methylenetetrahydrofolate transport, diffusion (rxn39242_d0_o)
   5-10-Methylenetetrahydrofolate [d0] => 5-10-Methylenetetrahydrofolate [cytosol]

63. Transport from cpd00103 (rxn_cpd00103_c0_o)
   PRPP [d0] => PRPP [cytosol]

64. rxn_cpd00103_c0_i
   PRPP [cytosol] => PRPP [d0]

65. Transport from cpd00137 (rxn08217_c0_o)
   Citrate [d0] => Citrate [cytosol]

66. citrate transport via diffusion (extracellular to periplasm) (rxn08217_c0_i)
   Citrate [cytosol] => Citrate [d0]

Genes: Sobic.001G058600, Sobic.001G100800, Sobic.002G048700, Sobic.001G101100